One subsystem of ModelinRefCondition_dna5mtc (SystemsBioinformatics/cbmpy), a genome-scale metabolic model of an organism or community that the file does not name: 5 reactions.
The model file names no subsystems; reactions are grouped by the subsystem or pathway that their identifiers have in BiGG, VMH, KEGG or MetaCyc, so a group may be only a fragment of its pathway.

1. ferredoxin-nitrate reductase, EC 1.7.7.2
   2 H+ + 2 Reduced ferredoxin + Nitrate => H2O + 2 Oxidized ferredoxin + Nitric acid  (cytosol)

2. Ferredoxin-Nitrite Reductase, EC 1.7.7.1
   8 H+ + 6 Reduced ferredoxin + Nitric acid => 2 H2O + Ammonium + 6 Oxidized ferredoxin  (cytosol)

3. Cyanate aminohydrolase, EC 4.2.1.104
   3 H+ + Bicarbonate + Cyanate => 2 CO2 + Ammonium  (cytosol)

4. L-glutamate_ferredoxin oxidoreductase, EC 1.4.7.1
   2 H+ + 2-Oxoglutarate + L-Glutamine + 2 Reduced ferredoxin => 2 L-Glutamate + 2 Oxidized ferredoxin  (cytosol)

5. glycine cleavage system, cytosol, EC 1.4.4.2, 1.8.1.4, 2.1.2.10
   NADH + CO2 + Ammonium + 5,10-Methylenetetrahydrofolate => NAD+ + 5,6,7,8-Tetrahydrofolate + Glycine  (cytosol)

Subsystem: Nitrogen metabolism